Sucrose Metabolism in Lactococcus lactis subsp. lactis Il1403
Subsystem of Lactococcus_lactis_subsp._lactis_Il1403_SEED_model (yw595/SEED), a genome-scale metabolic model of Lactococcus lactis subsp. lactis Il1403. It holds 4 reactions and 4 genes.

- ATP + Glucose-1-phosphate ⇌ PPi + ADPglucose in the cytosol. ATP:alpha-D-glucose-1-phosphate adenyltransferase (EC 2.7.7.27), encoded by peg.715 and peg.716.
- UTP + Glucose-1-phosphate ⇌ PPi + UDP-glucose in the cytosol. UTP:alpha-D-glucose-1-phosphate uridylyltransferase (EC 2.7.7.9), encoded by peg.1374.
- ATP + beta-D-Glucose ⇌ ADP + beta-D-Glucose 6-phosphate in the cytosol. ATP:D-glucose 6-phosphotransferase (EC 2.7.1.1), encoded by peg.2077.
- ATP + D-Glucose ⇌ ADP + D-glucose-6-phosphate in the cytosol. ATP:D-glucose 6-phosphotransferase (EC 2.7.1.2), encoded by peg.2077.